Phosphatidylcholine Biosynthesis PC(16:0/20:1(11Z)) (SMP0070076, PW071092)

Organism: Mus musculus
Category: Metabolic
Propagated by homology from PW015187

Reactions and transport
1. PS(16:0/20:1(11Z)) => PE(16:0/20:1(11Z)) + Carbon dioxide; catalysed by Phosphatidylserine decarboxylase proenzyme, mitochondrial (Pisd)
2. Transport: PE(16:0/20:1(11Z)) [Endoplasmic Reticulum Membrane] => PE(16:0/20:1(11Z)) [Mitochondrial membrane]
3. Transport: PE(16:0/20:1(11Z)) [Mitochondrial Inner Membrane] => PE(16:0/20:1(11Z)) [Mitochondrial membrane]
4. PE(16:0/20:1(11Z)) + S-Adenosylmethionine => S-Adenosylhomocysteine + PE-NMe(16:0/20:1(11Z)); catalysed by Phosphatidylethanolamine N-methyltransferase (Pemt)
5. PE-NMe(16:0/20:1(11Z)) + S-Adenosylmethionine => PE-NMe2(16:0/20:1(11Z)) + S-Adenosylhomocysteine; catalysed by Phosphatidylethanolamine N-methyltransferase (Pemt); EC 2.1.1.71
6. PE-NMe2(16:0/20:1(11Z)) + S-Adenosylmethionine => S-Adenosylhomocysteine + PC(16:0/20:1(11Z)); catalysed by Phosphatidylethanolamine N-methyltransferase (Pemt); EC 2.1.1.71
7. Transport: PC(16:0/20:1(11Z)) [Endoplasmic Reticulum Membrane] => PC(16:0/20:1(11Z)) [Mitochondrial membrane]
8. Ethanolamine + Adenosine triphosphate => Adenosine diphosphate + Hydrogen Ion + O-Phosphoethanolamine; catalysed by Choline kinase alpha (Chka); EC 2.7.1.82
9. Cytidine triphosphate + O-Phosphoethanolamine => CDP-Ethanolamine + Pyrophosphate; catalysed by Ethanolamine-phosphate cytidylyltransferase (Pcyt2); EC 2.7.7.14
10. DG(16:0/20:1(11Z)/0:0) + CDP-Ethanolamine => Cytidine monophosphate + PE(16:0/20:1(11Z)); catalysed by Choline/ethanolaminephosphotransferase 1 (Cept1)
11. Choline + Adenosine triphosphate => Adenosine diphosphate + Phosphorylcholine; catalysed by Choline kinase alpha (Chka)
12. Cytidine triphosphate + Phosphorylcholine => CDP-Choline + Pyrophosphate; catalysed by Choline-phosphate cytidylyltransferase A (Pcyt1a); EC 2.7.7.15
13. DG(16:0/20:1(11Z)/0:0) + CDP-Choline => Cytidine monophosphate + PC(16:0/20:1(11Z)) + Hydrogen Ion; catalysed by Choline/ethanolaminephosphotransferase 1 (Cept1)

Proteins
Choline-phosphate cytidylyltransferase A (Pcyt1a, P49586); Ethanolamine-phosphate cytidylyltransferase (Pcyt2, Q922E4); Choline kinase alpha (Chka, O54804); Choline/ethanolaminephosphotransferase 1 (Cept1, Q8BGS7); Phosphatidylethanolamine N-methyltransferase (Pemt, Q61907); Phosphatidylserine decarboxylase proenzyme, mitochondrial (Pisd, Q8BSF4)

Metabolites
Adenosine diphosphate; Adenosine triphosphate; CDP-Choline; CDP-Ethanolamine; Carbon dioxide; Choline; Cytidine monophosphate; Cytidine triphosphate; DG(16:0/20:1(11Z)/0:0); Ethanolamine; Hydrogen Ion; O-Phosphoethanolamine; PC(16:0/20:1(11Z)); PE(16:0/20:1(11Z)); PE-NMe(16:0/20:1(11Z)); PE-NMe2(16:0/20:1(11Z)); PS(16:0/20:1(11Z)); Phosphorylcholine; Pyrophosphate; S-Adenosylhomocysteine; S-Adenosylmethionine

Description
Phosphatidylcholines (PC) are a class of phospholipids that incorporate a phosphocholine headgroup into a diacylglycerol backbone. They are the most abundant phospholipid in eukaryotic cell membranes and has both structural and signalling roles. In eukaryotes, there exist two phosphatidylcholine biosynthesis pathways: the Kennedy pathway and the methylation pathway. The Kennedy pathway begins with the direct phosphorylation of free choline into phosphocholine followed by conversion into CDP-choline and subsequently phosphatidylcholine. It is the major synthesis route in animals. The methylation pathway involves the 3 successive methylations of phosphatidylethanolamine to form phosphatidylcholine. The first reaction of the Kennedy pathway involves the cytosol-localized enzyme choline/ethanolamine kinase catalyzing the conversion of choline into phosphocholine. Second, choline-phosphate cytidylyltransferase, localized to the endoplasmic reticulum membrane, catalyzes the conversion of phosphocholine to CDP-choline. Last, choline/ethanolaminephosphotransferase catalyzes phosphatidylcholine biosynthesis from CDP-choline. It requires either magnesium or manganese ions as cofactors. A parallel Kennedy pathway forms phosphatidylethanolamine from ethanolamine - the only difference being a different enzyme, ethanolamine-phosphate cytidylyltransferase, catalyzing the second step. Phosphatidylethanolamine is also synthesized from phosphatidylserine in the mitochondrial membrane by phosphatidylserine decarboxylase. Phosphatidylethanolamine funnels into the methylation pathway in which phosphatidylethanolamine N-methyltransferase (PEMT) then catalyzes three sequential N-methylation steps to convert phosphatidylethanolamine to phosphatidylcholine. PEMT uses S-adenosyl-L-methionine as a methyl donor.